Reactions with no subsystem in Komagataella phaffii GS115 (part 114 of 122)
Subsystem of modelPP_BGL (edkerk/pcSecYeastSpecies), a genome-scale metabolic model of Komagataella phaffii GS115. It holds 18080 reactions and 849 genes.

- 193 H2O + 193 ATP + PAS_chr2-1_0728_subunit → 193 H+ + 193 Phosphate + 5 L-Glutamine + 6 L-Glutamate + 193 ADP + 4 L-Methionine + 10 L-Serine + 12 L-Alanine + 3 L-Aspartate + 18 Glycine + 7 L-Asparagine + 14 L-Arginine + 2 L-Tryptophan + 4 L-Phenylalanine + 13 L-Lysine + 4 L-Tyrosine + 4 L-Threonine + 8 L-Leucine + 8 L-Histidine + 13 L-Valine + 7 L-Proline + 8 L-Isoleucine in the cytoplasm. r_PAS_chr2-1_0728_subunit_degradation, no gene assigned.
- PAS_chr2-1_0779_peptide → PAS_chr2-1_0779_folding in the cytoplasm. PAS_chr2-1_0779 folding into c, no gene assigned.
- PAS_chr2-1_0779_folding → PAS_chr2-1_0779_misfolding in the cytoplasm. PAS_chr2-1_0779 Misfolding, no gene assigned.
- PAS_chr2-1_0779_misfolding → PAS_chr2-1_0779_subunit in the cytoplasm. PAS_chr2-1_0779 Misfolding, no gene assigned.
- 176 H2O + 176 ATP + PAS_chr2-1_0779_subunit → 176 H+ + 176 Phosphate + 6 L-Glutamine + 10 L-Glutamate + 176 ADP + 3 L-Methionine + 8 L-Serine + 9 L-Alanine + 6 L-Aspartate + 5 Glycine + 5 L-Asparagine + 16 L-Arginine + 3 L-Phenylalanine + 12 L-Lysine + 4 L-Tyrosine + 10 L-Threonine + 15 L-Leucine + 2 L-Histidine + 11 L-Valine + 6 L-Proline + 6 L-Isoleucine in the cytoplasm. r_PAS_chr2-1_0779_subunit_degradation, no gene assigned.
- PAS_chr2-1_0783_peptide → PAS_chr2-1_0783_folding in the cytoplasm. PAS_chr2-1_0783 folding into c, no gene assigned.
- PAS_chr2-1_0783_folding → PAS_chr2-1_0783_misfolding in the cytoplasm. PAS_chr2-1_0783 Misfolding, no gene assigned.
- PAS_chr2-1_0783_misfolding → PAS_chr2-1_0783_subunit in the cytoplasm. PAS_chr2-1_0783 Misfolding, no gene assigned.
- 198 H2O + 198 ATP + PAS_chr2-1_0783_subunit → 198 H+ + 198 Phosphate + 7 L-Glutamine + 7 L-Glutamate + 198 ADP + 4 L-Methionine + 7 L-Serine + 9 L-Alanine + 8 L-Aspartate + 10 Glycine + 10 L-Asparagine + 17 L-Arginine + 2 L-Tryptophan + 3 L-Phenylalanine + 12 L-Lysine + 5 L-Tyrosine + 11 L-Threonine + L-Cysteine + 14 L-Leucine + 5 L-Histidine + 10 L-Valine + 2 L-Proline + 10 L-Isoleucine in the cytoplasm. r_PAS_chr2-1_0783_subunit_degradation, no gene assigned.
- PAS_chr2-2_0054_peptide → PAS_chr2-2_0054_folding in the cytoplasm. PAS_chr2-2_0054 folding into c, no gene assigned.
- PAS_chr2-2_0054_folding → PAS_chr2-2_0054_misfolding in the cytoplasm. PAS_chr2-2_0054 Misfolding, no gene assigned.
- PAS_chr2-2_0054_misfolding → PAS_chr2-2_0054_subunit in the cytoplasm. PAS_chr2-2_0054 Misfolding, no gene assigned.
- 288 H2O + 288 ATP + PAS_chr2-2_0054_subunit → 288 H+ + 288 Phosphate + 9 L-Glutamine + 10 L-Glutamate + 288 ADP + 5 L-Methionine + 12 L-Serine + 18 L-Alanine + 12 L-Aspartate + 15 Glycine + 9 L-Asparagine + 23 L-Arginine + 2 L-Tryptophan + 7 L-Phenylalanine + 19 L-Lysine + 11 L-Tyrosine + 6 L-Threonine + 5 L-Cysteine + 16 L-Leucine + 5 L-Histidine + 11 L-Valine + 12 L-Proline + 16 L-Isoleucine in the cytoplasm. r_PAS_chr2-2_0054_subunit_degradation, no gene assigned.
- PAS_chr2-2_0073_peptide → PAS_chr2-2_0073_folding in the cytoplasm. PAS_chr2-2_0073 folding into c, no gene assigned.
- PAS_chr2-2_0073_folding → PAS_chr2-2_0073_misfolding in the cytoplasm. PAS_chr2-2_0073 Misfolding, no gene assigned.
- PAS_chr2-2_0073_misfolding → PAS_chr2-2_0073_subunit in the cytoplasm. PAS_chr2-2_0073 Misfolding, no gene assigned.
- 266 H2O + 266 ATP + PAS_chr2-2_0073_subunit → 266 H+ + 266 Phosphate + 6 L-Glutamine + 10 L-Glutamate + 266 ADP + 5 L-Methionine + 16 L-Serine + 16 L-Alanine + 14 L-Aspartate + 17 Glycine + 13 L-Asparagine + 8 L-Arginine + L-Tryptophan + 13 L-Phenylalanine + 11 L-Lysine + 8 L-Tyrosine + 11 L-Threonine + 5 L-Cysteine + 18 L-Leucine + L-Histidine + 13 L-Valine + 7 L-Proline + 13 L-Isoleucine in the cytoplasm. r_PAS_chr2-2_0073_subunit_degradation, no gene assigned.
- PAS_chr2-2_0106_peptide → PAS_chr2-2_0106_folding in the cytoplasm. PAS_chr2-2_0106 folding into c, no gene assigned.
- PAS_chr2-2_0106_folding → PAS_chr2-2_0106_misfolding in the cytoplasm. PAS_chr2-2_0106 Misfolding, no gene assigned.
- PAS_chr2-2_0106_misfolding → PAS_chr2-2_0106_subunit in the cytoplasm. PAS_chr2-2_0106 Misfolding, no gene assigned.
- 348 H2O + 348 ATP + PAS_chr2-2_0106_subunit → 348 H+ + 348 Phosphate + 6 L-Glutamine + 19 L-Glutamate + 348 ADP + 5 L-Methionine + 26 L-Serine + 12 L-Alanine + 18 L-Aspartate + 9 Glycine + 9 L-Asparagine + 12 L-Arginine + 9 L-Phenylalanine + 33 L-Lysine + 9 L-Tyrosine + 15 L-Threonine + L-Cysteine + 24 L-Leucine + 6 L-Histidine + 13 L-Valine + 17 L-Proline + 26 L-Isoleucine in the cytoplasm. r_PAS_chr2-2_0106_subunit_degradation, no gene assigned.
- PAS_chr2-2_0109_peptide → PAS_chr2-2_0109_folding in the cytoplasm. PAS_chr2-2_0109 folding into c, no gene assigned.
- PAS_chr2-2_0109_folding → PAS_chr2-2_0109_misfolding in the cytoplasm. PAS_chr2-2_0109 Misfolding, no gene assigned.
- PAS_chr2-2_0109_misfolding → PAS_chr2-2_0109_subunit in the cytoplasm. PAS_chr2-2_0109 Misfolding, no gene assigned.
- 221 H2O + 221 ATP + PAS_chr2-2_0109_subunit → 221 H+ + 221 Phosphate + 9 L-Glutamine + 11 L-Glutamate + 221 ADP + 2 L-Methionine + 15 L-Serine + 19 L-Alanine + 8 L-Aspartate + 8 Glycine + 10 L-Asparagine + 15 L-Arginine + 2 L-Tryptophan + 6 L-Phenylalanine + 13 L-Lysine + 4 L-Tyrosine + 7 L-Threonine + L-Cysteine + 12 L-Leucine + 4 L-Histidine + 6 L-Valine + 8 L-Proline + 11 L-Isoleucine in the cytoplasm. r_PAS_chr2-2_0109_subunit_degradation, no gene assigned.
- PAS_chr2-2_0229_peptide → PAS_chr2-2_0229_folding in the cytoplasm. PAS_chr2-2_0229 folding into c, no gene assigned.
- PAS_chr2-2_0229_folding → PAS_chr2-2_0229_misfolding in the cytoplasm. PAS_chr2-2_0229 Misfolding, no gene assigned.
- PAS_chr2-2_0229_misfolding → PAS_chr2-2_0229_subunit in the cytoplasm. PAS_chr2-2_0229 Misfolding, no gene assigned.
- 205 H2O + 205 ATP + PAS_chr2-2_0229_subunit → 205 H+ + 205 Phosphate + 3 L-Glutamine + 16 L-Glutamate + 205 ADP + 3 L-Methionine + 17 L-Serine + 6 L-Alanine + 9 L-Aspartate + 9 Glycine + 6 L-Asparagine + 2 L-Arginine + 8 L-Phenylalanine + 19 L-Lysine + 3 L-Tyrosine + 10 L-Threonine + 14 L-Leucine + 2 L-Histidine + 20 L-Valine + 6 L-Proline + 6 L-Isoleucine in the cytoplasm. r_PAS_chr2-2_0229_subunit_degradation, no gene assigned.
- PAS_chr2-2_0247_peptide → PAS_chr2-2_0247_folding in the cytoplasm. PAS_chr2-2_0247 folding into c, no gene assigned.
- PAS_chr2-2_0247_folding → PAS_chr2-2_0247_misfolding in the cytoplasm. PAS_chr2-2_0247 Misfolding, no gene assigned.
- PAS_chr2-2_0247_misfolding → PAS_chr2-2_0247_subunit in the cytoplasm. PAS_chr2-2_0247 Misfolding, no gene assigned.
- 287 H2O + 287 ATP + PAS_chr2-2_0247_subunit → 287 H+ + 287 Phosphate + 8 L-Glutamine + 13 L-Glutamate + 287 ADP + 7 L-Methionine + 17 L-Serine + 3 L-Alanine + 21 L-Aspartate + 12 Glycine + 5 L-Asparagine + 12 L-Arginine + 3 L-Tryptophan + 13 L-Phenylalanine + 13 L-Lysine + 14 L-Tyrosine + 14 L-Threonine + 6 L-Cysteine + 20 L-Leucine + 5 L-Histidine + 6 L-Valine + 13 L-Proline + 17 L-Isoleucine in the cytoplasm. r_PAS_chr2-2_0247_subunit_degradation, no gene assigned.
- PAS_chr2-2_0257_peptide → PAS_chr2-2_0257_folding in the cytoplasm. PAS_chr2-2_0257 folding into c, no gene assigned.
- PAS_chr2-2_0257_folding → PAS_chr2-2_0257_misfolding in the cytoplasm. PAS_chr2-2_0257 Misfolding, no gene assigned.
- PAS_chr2-2_0257_misfolding → PAS_chr2-2_0257_subunit in the cytoplasm. PAS_chr2-2_0257 Misfolding, no gene assigned.
- 153 H2O + 153 ATP + PAS_chr2-2_0257_subunit → 153 H+ + 153 Phosphate + 10 L-Glutamine + 5 L-Glutamate + 153 ADP + 5 L-Methionine + 7 L-Serine + 6 L-Alanine + 7 L-Aspartate + 4 Glycine + 5 L-Asparagine + 8 L-Arginine + L-Tryptophan + L-Phenylalanine + 13 L-Lysine + 2 L-Tyrosine + 11 L-Threonine + 6 L-Leucine + 2 L-Histidine + 9 L-Valine + 5 L-Proline + 12 L-Isoleucine in the cytoplasm. r_PAS_chr2-2_0257_subunit_degradation, no gene assigned.
- PAS_chr2-2_0326_peptide → PAS_chr2-2_0326_folding in the cytoplasm. PAS_chr2-2_0326 folding into c, no gene assigned.
- PAS_chr2-2_0326_folding → PAS_chr2-2_0326_misfolding in the cytoplasm. PAS_chr2-2_0326 Misfolding, no gene assigned.
- PAS_chr2-2_0326_misfolding → PAS_chr2-2_0326_subunit in the cytoplasm. PAS_chr2-2_0326 Misfolding, no gene assigned.
- 140 H2O + 140 ATP + PAS_chr2-2_0326_subunit → 140 H+ + 140 Phosphate + 7 L-Glutamine + 4 L-Glutamate + 140 ADP + 5 L-Methionine + 9 L-Serine + 13 L-Alanine + 5 L-Aspartate + 5 Glycine + L-Asparagine + 6 L-Arginine + L-Tryptophan + 17 L-Lysine + 4 L-Tyrosine + 3 L-Threonine + 7 L-Leucine + 2 L-Histidine + 10 L-Valine + 4 L-Proline + 6 L-Isoleucine in the cytoplasm. r_PAS_chr2-2_0326_subunit_degradation, no gene assigned.
- PAS_chr2-2_0341_peptide → PAS_chr2-2_0341_folding in the cytoplasm. PAS_chr2-2_0341 folding into c, no gene assigned.
- PAS_chr2-2_0341_folding → PAS_chr2-2_0341_misfolding in the cytoplasm. PAS_chr2-2_0341 Misfolding, no gene assigned.
- PAS_chr2-2_0341_misfolding → PAS_chr2-2_0341_subunit in the cytoplasm. PAS_chr2-2_0341 Misfolding, no gene assigned.
- 404 H2O + 404 ATP + PAS_chr2-2_0341_subunit → 404 H+ + 404 Phosphate + 18 L-Glutamine + 20 L-Glutamate + 404 ADP + 14 L-Methionine + 24 L-Serine + 15 L-Alanine + 18 L-Aspartate + 25 Glycine + 16 L-Asparagine + 15 L-Arginine + 3 L-Tryptophan + 6 L-Phenylalanine + 17 L-Lysine + 8 L-Tyrosine + 15 L-Threonine + L-Cysteine + 34 L-Leucine + 9 L-Histidine + 27 L-Valine + 9 L-Proline + 18 L-Isoleucine in the cytoplasm. r_PAS_chr2-2_0341_subunit_degradation, no gene assigned.
- PAS_chr2-2_0412_peptide → PAS_chr2-2_0412_folding in the cytoplasm. PAS_chr2-2_0412 folding into c, no gene assigned.
- PAS_chr2-2_0412_folding → PAS_chr2-2_0412_misfolding in the cytoplasm. PAS_chr2-2_0412 Misfolding, no gene assigned.
- PAS_chr2-2_0412_misfolding → PAS_chr2-2_0412_subunit in the cytoplasm. PAS_chr2-2_0412 Misfolding, no gene assigned.
- 258 H2O + 258 ATP + PAS_chr2-2_0412_subunit → 258 H+ + 258 Phosphate + 10 L-Glutamine + 20 L-Glutamate + 258 ADP + 7 L-Methionine + 11 L-Serine + 16 L-Alanine + 7 L-Aspartate + 5 Glycine + 10 L-Asparagine + 22 L-Arginine + L-Tryptophan + 9 L-Phenylalanine + 26 L-Lysine + 4 L-Tyrosine + 9 L-Threonine + 4 L-Cysteine + 15 L-Leucine + 3 L-Histidine + 10 L-Valine + 4 L-Proline + 7 L-Isoleucine in the cytoplasm. r_PAS_chr2-2_0412_subunit_degradation, no gene assigned.
- PAS_chr2-2_0476_peptide → PAS_chr2-2_0476_folding in the cytoplasm. PAS_chr2-2_0476 folding into c, no gene assigned.
- PAS_chr2-2_0476_folding → PAS_chr2-2_0476_misfolding in the cytoplasm. PAS_chr2-2_0476 Misfolding, no gene assigned.
- PAS_chr2-2_0476_misfolding → PAS_chr2-2_0476_subunit in the cytoplasm. PAS_chr2-2_0476 Misfolding, no gene assigned.
- 534 H2O + 534 ATP + PAS_chr2-2_0476_subunit → 534 H+ + 534 Phosphate + 7 L-Glutamine + 60 L-Glutamate + 534 ADP + 4 L-Methionine + 29 L-Serine + 18 L-Alanine + 48 L-Aspartate + 29 Glycine + 11 L-Asparagine + 7 L-Arginine + L-Tryptophan + 11 L-Phenylalanine + 52 L-Lysine + 10 L-Tyrosine + 20 L-Threonine + L-Cysteine + 27 L-Leucine + 2 L-Histidine + 25 L-Valine + 25 L-Proline + 25 L-Isoleucine in the cytoplasm. r_PAS_chr2-2_0476_subunit_degradation, no gene assigned.
- PAS_chr3_0038_peptide → PAS_chr3_0038_folding in the cytoplasm. PAS_chr3_0038 folding into c, no gene assigned.
- PAS_chr3_0038_folding → PAS_chr3_0038_misfolding in the cytoplasm. PAS_chr3_0038 Misfolding, no gene assigned.
- PAS_chr3_0038_misfolding → PAS_chr3_0038_subunit in the cytoplasm. PAS_chr3_0038 Misfolding, no gene assigned.
- 390 H2O + 390 ATP + PAS_chr3_0038_subunit → 390 H+ + 390 Phosphate + 19 L-Glutamine + 36 L-Glutamate + 390 ADP + 6 L-Methionine + 20 L-Serine + 12 L-Alanine + 12 L-Aspartate + 11 Glycine + 14 L-Asparagine + 20 L-Arginine + L-Tryptophan + 10 L-Phenylalanine + 28 L-Lysine + 5 L-Tyrosine + 10 L-Threonine + L-Cysteine + 31 L-Leucine + 5 L-Histidine + 26 L-Valine + 14 L-Proline + 20 L-Isoleucine in the cytoplasm. r_PAS_chr3_0038_subunit_degradation, no gene assigned.
- PAS_chr3_0054_peptide → PAS_chr3_0054_folding in the cytoplasm. PAS_chr3_0054 folding into c, no gene assigned.
- PAS_chr3_0054_folding → PAS_chr3_0054_misfolding in the cytoplasm. PAS_chr3_0054 Misfolding, no gene assigned.
- PAS_chr3_0054_misfolding → PAS_chr3_0054_subunit in the cytoplasm. PAS_chr3_0054 Misfolding, no gene assigned.
- 235 H2O + 235 ATP + PAS_chr3_0054_subunit → 235 H+ + 235 Phosphate + 7 L-Glutamine + 13 L-Glutamate + 235 ADP + 5 L-Methionine + 11 L-Serine + 9 L-Alanine + 7 L-Aspartate + 6 Glycine + 4 L-Asparagine + 18 L-Arginine + 2 L-Tryptophan + 8 L-Phenylalanine + 16 L-Lysine + 11 L-Tyrosine + 13 L-Threonine + 12 L-Leucine + 5 L-Histidine + 15 L-Valine + 10 L-Proline + 10 L-Isoleucine in the cytoplasm. r_PAS_chr3_0054_subunit_degradation, no gene assigned.
- PAS_chr3_0091_peptide → PAS_chr3_0091_folding in the cytoplasm. PAS_chr3_0091 folding into c, no gene assigned.
- PAS_chr3_0091_folding → PAS_chr3_0091_misfolding in the cytoplasm. PAS_chr3_0091 Misfolding, no gene assigned.
- PAS_chr3_0091_misfolding → PAS_chr3_0091_subunit in the cytoplasm. PAS_chr3_0091 Misfolding, no gene assigned.
- 265 H2O + 265 ATP + PAS_chr3_0091_subunit → 265 H+ + 265 Phosphate + 9 L-Glutamine + 15 L-Glutamate + 265 ADP + 4 L-Methionine + 10 L-Serine + 28 L-Alanine + 5 L-Aspartate + 10 Glycine + 9 L-Asparagine + 29 L-Arginine + 2 L-Tryptophan + 3 L-Phenylalanine + 24 L-Lysine + 5 L-Tyrosine + 9 L-Threonine + 15 L-Leucine + 7 L-Histidine + 7 L-Valine + 4 L-Proline + 10 L-Isoleucine in the cytoplasm. r_PAS_chr3_0091_subunit_degradation, no gene assigned.
- PAS_chr3_0117_peptide → PAS_chr3_0117_folding in the cytoplasm. PAS_chr3_0117 folding into c, no gene assigned.
- PAS_chr3_0117_folding → PAS_chr3_0117_misfolding in the cytoplasm. PAS_chr3_0117 Misfolding, no gene assigned.
- PAS_chr3_0117_misfolding → PAS_chr3_0117_subunit in the cytoplasm. PAS_chr3_0117 Misfolding, no gene assigned.
- 1664 H2O + 1664 ATP + PAS_chr3_0117_subunit → 1664 H+ + 1664 Phosphate + 58 L-Glutamine + 103 L-Glutamate + 1664 ADP + 8 L-Methionine + 115 L-Serine + 58 L-Alanine + 93 L-Aspartate + 36 Glycine + 65 L-Asparagine + 60 L-Arginine + 7 L-Tryptophan + 73 L-Phenylalanine + 77 L-Lysine + 52 L-Tyrosine + 75 L-Threonine + 15 L-Cysteine + 140 L-Leucine + 22 L-Histidine + 69 L-Valine + 65 L-Proline + 90 L-Isoleucine in the cytoplasm. r_PAS_chr3_0117_subunit_degradation, no gene assigned.
- PAS_chr3_0194_peptide → PAS_chr3_0194_folding in the cytoplasm. PAS_chr3_0194 folding into c, no gene assigned.
- PAS_chr3_0194_folding → PAS_chr3_0194_misfolding in the cytoplasm. PAS_chr3_0194 Misfolding, no gene assigned.
- PAS_chr3_0194_misfolding → PAS_chr3_0194_subunit in the cytoplasm. PAS_chr3_0194 Misfolding, no gene assigned.
- 137 H2O + 137 ATP + PAS_chr3_0194_subunit → 137 H+ + 137 Phosphate + 11 L-Glutamine + 2 L-Glutamate + 137 ADP + 2 L-Methionine + 2 L-Serine + 8 L-Alanine + 2 L-Aspartate + 9 Glycine + L-Asparagine + 7 L-Arginine + 5 L-Phenylalanine + 22 L-Lysine + 3 L-Tyrosine + 8 L-Threonine + 5 L-Cysteine + 7 L-Leucine + 4 L-Histidine + 7 L-Valine + L-Proline + L-Isoleucine in the cytoplasm. r_PAS_chr3_0194_subunit_degradation, no gene assigned.
- PAS_chr3_0202_peptide → PAS_chr3_0202_folding in the cytoplasm. PAS_chr3_0202 folding into c, no gene assigned.
- PAS_chr3_0202_folding → PAS_chr3_0202_misfolding in the cytoplasm. PAS_chr3_0202 Misfolding, no gene assigned.
- PAS_chr3_0202_misfolding → PAS_chr3_0202_subunit in the cytoplasm. PAS_chr3_0202 Misfolding, no gene assigned.
- 633 H2O + 633 ATP + PAS_chr3_0202_subunit → 633 H+ + 633 Phosphate + 24 L-Glutamine + 30 L-Glutamate + 633 ADP + 15 L-Methionine + 31 L-Serine + 30 L-Alanine + 26 L-Aspartate + 30 Glycine + 28 L-Asparagine + 19 L-Arginine + 8 L-Tryptophan + 23 L-Phenylalanine + 44 L-Lysine + 16 L-Tyrosine + 24 L-Threonine + 5 L-Cysteine + 49 L-Leucine + 10 L-Histidine + 23 L-Valine + 27 L-Proline + 26 L-Isoleucine in the cytoplasm. r_PAS_chr3_0202_subunit_degradation, no gene assigned.
- PAS_chr3_0223_peptide → PAS_chr3_0223_folding in the cytoplasm. PAS_chr3_0223 folding into c, no gene assigned.
- PAS_chr3_0223_folding → PAS_chr3_0223_misfolding in the cytoplasm. PAS_chr3_0223 Misfolding, no gene assigned.
- PAS_chr3_0223_misfolding → PAS_chr3_0223_subunit in the cytoplasm. PAS_chr3_0223 Misfolding, no gene assigned.
- 611 H2O + 611 ATP + PAS_chr3_0223_subunit → 611 H+ + 611 Phosphate + 14 L-Glutamine + 34 L-Glutamate + 611 ADP + 7 L-Methionine + 37 L-Serine + 32 L-Alanine + 30 L-Aspartate + 13 Glycine + 24 L-Asparagine + 30 L-Arginine + L-Tryptophan + 16 L-Phenylalanine + 29 L-Lysine + 22 L-Tyrosine + 27 L-Threonine + 2 L-Cysteine + 63 L-Leucine + 12 L-Histidine + 27 L-Valine + 15 L-Proline + 36 L-Isoleucine in the cytoplasm. r_PAS_chr3_0223_subunit_degradation, no gene assigned.
- PAS_chr3_0290_peptide → PAS_chr3_0290_translocate_1 in the cytoplasm. PAS_chr3_0290_Post_translation_PSTA_sec_RAC_complex, no gene assigned.
- H2O + ATP + PAS_chr3_0290_translocate_1 → H+ + Phosphate + ADP + PAS_chr3_0290_translocate_2 in the cytoplasm. PAS_chr3_0290_Post_translation_PSTA_sec_Ssa1_Ydj1_Snl1_complex, no gene assigned.
- PAS_chr3_0290_translocate_2 → PAS_chr3_0290_translocate_3 in the cytoplasm. PAS_chr3_0290_Post_translation_PSTA_sec_SEC61SEC63C_complex, no gene assigned.
- 3 Dolichyl phosphate D-mannose + PAS_chr3_0290 → 3 Dolichyl phosphate + PAS_chr3_0290_OG_M1 in the endoplasmic reticulum. PAS_chr3_0290_OG_EROG_Pmt2p_Pmt5p_Pmt1p_Pmt6p_Pmt4p_complex ER O-glycosylation, no gene assigned.
- (Glc)3(GlcNAc)2(Man)9(PP-Dol)1 + PAS_chr3_0290_OG_M1 → Dolichyl phosphate + PAS_chr3_0290_OG_M1_G3M9 in the endoplasmic reticulum. PAS_chr3_0290_OG_M1_ERNG_NG_OSTC_complex ER N-glycosylation, no gene assigned.
- H2O + PAS_chr3_0290_OG_M1_G3M9 → D-Glucose + PAS_chr3_0290_OG_M1_G2M9 in the endoplasmic reticulum. PAS_chr3_0290_OG_M1_ERNG_FLI_NG_Cwh41p_complex ER Glycan trimming I, no gene assigned.
- H2O + PAS_chr3_0290_OG_M1_G2M9 → D-Glucose + PAS_chr3_0290_OG_M1_G1M9 in the endoplasmic reticulum. PAS_chr3_0290_OG_M1_ERNG_FLII_NG_Rot2p_complex ER Glycan trimming II, no gene assigned.
- H2O + PAS_chr3_0290_OG_M1_G1M9 → D-Glucose + PAS_chr3_0290_OG_M1_M9 in the endoplasmic reticulum. PAS_chr3_0290_OG_M1_ERNG_FLIII_NG_Rot2p_complex ER Glycan trimming III, no gene assigned.
- H2O + PAS_chr3_0290_OG_M1_M9 → D-Mannose + PAS_chr3_0290_OG_M1_M8 in the endoplasmic reticulum. PAS_chr3_0290_OG_M1_ERNG_FLIV_NG_Mns1p_complex ER demanosylation I, no gene assigned.
- H2O + GTP + PAS_chr3_0290_OG_M1_M8 → Phosphate + H+ + GDP + PAS_chr3_0290_OG_M1_M8_COP_coated in the endoplasmic reticulum. PAS_chr3_0290_OG_M1_M8_COPII_TransM_ERGL1B_sec_Sec12p_Sar1p_Sec23p_Sec24p_Bet1p_Bos1p_complex Pre budding complex forming for soluble proteins, no gene assigned.
- H2O + GTP + PAS_chr3_0290_OG_M1_M8 → Phosphate + H+ + GDP + PAS_chr3_0290_OG_M1_M8_COP_coated in the endoplasmic reticulum. PAS_chr3_0290_OG_M1_M8_COPII_TransM_ERGL1B_sec_Sec12p_Sar1p_Shl23p_Lst1p_Bet1p_Bos1p_complex Pre budding complex forming for soluble proteins, no gene assigned.
- 7 ATP + 7 H2O + PAS_chr3_0290_OG_M1_M9 → 7 ADP + 7 Phosphate + 7 H+ + PAS_chr3_0290_OG_M1_M9_misf in the endoplasmic reticulum. PAS chr3 0290 OG M1 M9 ERAD misfold sec Kar2p complex, no gene assigned.
- PAS_chr3_0290_OG_M1_M9_misf → PAS_chr3_0290_OG_M1_M9_misf_G1 in the endoplasmic reticulum. PAS chr3 0290 OG M1 M9 ERAD2B, no gene assigned.
- H2O + PAS_chr3_0290_OG_M1_M9_misf_G1 → D-Mannose + PAS_chr3_0290_OG_M1_M9_misf_G2 in the endoplasmic reticulum. PAS_chr3_0290_OG_M1_M9_ER demanosylation_s_ERAD3A_sec_Mns1p_complex, no gene assigned.
- H2O + PAS_chr3_0290_OG_M1_M9_misf_G2 → D-Mannose + PAS_chr3_0290_OG_M1_M9_misf_G3 in the endoplasmic reticulum. PAS_chr3_0290_OG_M1_M9_ERNG_FL_NG_Htm1p_Pdi1P complex ER demanosylation, no gene assigned.
- PAS_chr3_0290_OG_M1_M9_misf_G3 → PAS_chr3_0290_OG_M1_M9_misf_G4 in the endoplasmic reticulum. PAS chr3 0290 OG M1 M9 GPImisfoldII, no gene assigned.
- PAS_chr3_0290_OG_M1_M9_misf_G4 → PAS_chr3_0290_OG_M1_M9_misf_G5 in the endoplasmic reticulum. PAS_chr3_0290_OG_M1_M9_Survaliancecplx formation of misfoled protein_Yos9p_Hrd3p_Hrd1p_Usa1p_Der1p, no gene assigned.
- PAS_chr3_0290_OG_M1_M9_misf → PAS_chr3_0290_OG_M1_M9_misf2 in the endoplasmic reticulum. PAS chr3 0290 OG M1 M9 cycle accumulation, no gene assigned.
- 70 ATP + 70 H2O + PAS_chr3_0290_OG_M1_M9_misf2 → 70 ADP + 70 Phosphate + 70 H+ + PAS_chr3_0290_OG_M1_M9_misfolding_acc in the endoplasmic reticulum. PAS chr3 0290 OG M1 M9 cycle accumulation sec acc kar2p complex, no gene assigned.
- PAS_chr3_0335_peptide → PAS_chr3_0335_folding in the cytoplasm. PAS_chr3_0335 folding into c, no gene assigned.
- PAS_chr3_0335_folding → PAS_chr3_0335_misfolding in the cytoplasm. PAS_chr3_0335 Misfolding, no gene assigned.
- PAS_chr3_0335_misfolding → PAS_chr3_0335_subunit in the cytoplasm. PAS_chr3_0335 Misfolding, no gene assigned.
- 119 H2O + 119 ATP + PAS_chr3_0335_subunit → 119 H+ + 119 Phosphate + 4 L-Glutamine + 3 L-Glutamate + 119 ADP + 3 L-Methionine + 6 L-Serine + 13 L-Alanine + L-Aspartate + 8 Glycine + 8 L-Arginine + L-Tryptophan + L-Phenylalanine + 14 L-Lysine + 4 L-Tyrosine + 9 L-Threonine + 5 L-Cysteine + 3 L-Leucine + L-Histidine + 6 L-Valine + 3 L-Isoleucine in the cytoplasm. r_PAS_chr3_0335_subunit_degradation, no gene assigned.
- PAS_chr3_0432_peptide → PAS_chr3_0432_folding in the cytoplasm. PAS_chr3_0432 folding into c, no gene assigned.
- PAS_chr3_0432_folding → PAS_chr3_0432_misfolding in the cytoplasm. PAS_chr3_0432 Misfolding, no gene assigned.
- PAS_chr3_0432_misfolding → PAS_chr3_0432_subunit in the cytoplasm. PAS_chr3_0432 Misfolding, no gene assigned.
- 1886 H2O + 1886 ATP + PAS_chr3_0432_subunit → 1886 H+ + 1886 Phosphate + 73 L-Glutamine + 113 L-Glutamate + 1886 ADP + 22 L-Methionine + 105 L-Serine + 73 L-Alanine + 77 L-Aspartate + 83 Glycine + 74 L-Asparagine + 70 L-Arginine + 13 L-Tryptophan + 73 L-Phenylalanine + 110 L-Lysine + 52 L-Tyrosine + 78 L-Threonine + 7 L-Cysteine + 127 L-Leucine + 31 L-Histidine + 103 L-Valine + 74 L-Proline + 94 L-Isoleucine in the cytoplasm. r_PAS_chr3_0432_subunit_degradation, no gene assigned.
- PAS_chr3_0450_peptide → PAS_chr3_0450_folding in the cytoplasm. PAS_chr3_0450 folding into c, no gene assigned.
- PAS_chr3_0450_folding → PAS_chr3_0450_misfolding in the cytoplasm. PAS_chr3_0450 Misfolding, no gene assigned.
- PAS_chr3_0450_misfolding → PAS_chr3_0450_subunit in the cytoplasm. PAS_chr3_0450 Misfolding, no gene assigned.
- 328 H2O + 328 ATP + PAS_chr3_0450_subunit → 328 H+ + 328 Phosphate + 12 L-Glutamine + 20 L-Glutamate + 328 ADP + 3 L-Methionine + 16 L-Serine + 25 L-Alanine + 14 L-Aspartate + 16 Glycine + 11 L-Asparagine + 13 L-Arginine + L-Tryptophan + 6 L-Phenylalanine + 20 L-Lysine + 8 L-Tyrosine + 14 L-Threonine + L-Cysteine + 22 L-Leucine + 3 L-Histidine + 24 L-Valine + 8 L-Proline + 17 L-Isoleucine in the cytoplasm. r_PAS_chr3_0450_subunit_degradation, no gene assigned.
- PAS_chr3_0457_peptide → PAS_chr3_0457_folding in the cytoplasm. PAS_chr3_0457 folding into c, no gene assigned.
- PAS_chr3_0457_folding → PAS_chr3_0457_misfolding in the cytoplasm. PAS_chr3_0457 Misfolding, no gene assigned.
- PAS_chr3_0457_misfolding → PAS_chr3_0457_subunit in the cytoplasm. PAS_chr3_0457 Misfolding, no gene assigned.
- 521 H2O + 521 ATP + PAS_chr3_0457_subunit → 521 H+ + 521 Phosphate + 14 L-Glutamine + 29 L-Glutamate + 521 ADP + 5 L-Methionine + 25 L-Serine + 29 L-Alanine + 31 L-Aspartate + 22 Glycine + 22 L-Asparagine + 10 L-Arginine + 3 L-Tryptophan + 14 L-Phenylalanine + 38 L-Lysine + 22 L-Tyrosine + 18 L-Threonine + 4 L-Cysteine + 53 L-Leucine + 7 L-Histidine + 18 L-Valine + 11 L-Proline + 27 L-Isoleucine in the cytoplasm. r_PAS_chr3_0457_subunit_degradation, no gene assigned.
- PAS_chr3_0549_peptide → PAS_chr3_0549_folding in the cytoplasm. PAS_chr3_0549 folding into c, no gene assigned.
- PAS_chr3_0549_folding → PAS_chr3_0549_misfolding in the cytoplasm. PAS_chr3_0549 Misfolding, no gene assigned.
- PAS_chr3_0549_misfolding → PAS_chr3_0549_subunit in the cytoplasm. PAS_chr3_0549 Misfolding, no gene assigned.
- 430 H2O + 430 ATP + PAS_chr3_0549_subunit → 430 H+ + 430 Phosphate + 7 L-Glutamine + 24 L-Glutamate + 430 ADP + 10 L-Methionine + 19 L-Serine + 15 L-Alanine + 25 L-Aspartate + 13 Glycine + 12 L-Asparagine + 19 L-Arginine + 4 L-Tryptophan + 16 L-Phenylalanine + 29 L-Lysine + 23 L-Tyrosine + 13 L-Threonine + 2 L-Cysteine + 34 L-Leucine + 10 L-Histidine + 25 L-Valine + 15 L-Proline + 17 L-Isoleucine in the cytoplasm. r_PAS_chr3_0549_subunit_degradation, no gene assigned.
- PAS_chr3_0596_peptide → PAS_chr3_0596_folding in the cytoplasm. PAS_chr3_0596 folding into c, no gene assigned.
- PAS_chr3_0596_folding → PAS_chr3_0596_misfolding in the cytoplasm. PAS_chr3_0596 Misfolding, no gene assigned.
- PAS_chr3_0596_misfolding → PAS_chr3_0596_subunit in the cytoplasm. PAS_chr3_0596 Misfolding, no gene assigned.
- 113 H2O + 113 ATP + PAS_chr3_0596_subunit → 113 H+ + 113 Phosphate + 3 L-Glutamine + 6 L-Glutamate + 113 ADP + 2 L-Methionine + 7 L-Serine + 9 L-Alanine + 6 L-Aspartate + 6 Glycine + 8 L-Asparagine + 8 L-Arginine + L-Tryptophan + L-Phenylalanine + 4 L-Lysine + 3 L-Tyrosine + 3 L-Threonine + L-Cysteine + 7 L-Leucine + L-Histidine + 6 L-Valine + L-Proline + 5 L-Isoleucine in the cytoplasm. r_PAS_chr3_0596_subunit_degradation, no gene assigned.
- PAS_chr3_0672_peptide → PAS_chr3_0672_folding in the cytoplasm. PAS_chr3_0672 folding into c, no gene assigned.
- PAS_chr3_0672_folding → PAS_chr3_0672_misfolding in the cytoplasm. PAS_chr3_0672 Misfolding, no gene assigned.
- PAS_chr3_0672_misfolding → PAS_chr3_0672_subunit in the cytoplasm. PAS_chr3_0672 Misfolding, no gene assigned.
- 1077 H2O + 1077 ATP + PAS_chr3_0672_subunit → 1077 H+ + 1077 Phosphate + 32 L-Glutamine + 64 L-Glutamate + 1077 ADP + 20 L-Methionine + 60 L-Serine + 46 L-Alanine + 50 L-Aspartate + 40 Glycine + 40 L-Asparagine + 45 L-Arginine + 5 L-Tryptophan + 27 L-Phenylalanine + 68 L-Lysine + 20 L-Tyrosine + 45 L-Threonine + 7 L-Cysteine + 90 L-Leucine + 11 L-Histidine + 61 L-Valine + 41 L-Proline + 58 L-Isoleucine in the cytoplasm. r_PAS_chr3_0672_subunit_degradation, no gene assigned.
- PAS_chr3_0699_peptide → PAS_chr3_0699_folding in the cytoplasm. PAS_chr3_0699 folding into c, no gene assigned.
- PAS_chr3_0699_folding → PAS_chr3_0699_misfolding in the cytoplasm. PAS_chr3_0699 Misfolding, no gene assigned.
- PAS_chr3_0699_misfolding → PAS_chr3_0699_subunit in the cytoplasm. PAS_chr3_0699 Misfolding, no gene assigned.
- 334 H2O + 334 ATP + PAS_chr3_0699_subunit → 334 H+ + 334 Phosphate + 11 L-Glutamine + 23 L-Glutamate + 334 ADP + 3 L-Methionine + 17 L-Serine + 20 L-Alanine + 21 L-Aspartate + 24 Glycine + 11 L-Asparagine + 13 L-Arginine + 2 L-Tryptophan + 8 L-Phenylalanine + 15 L-Lysine + 11 L-Tyrosine + 7 L-Threonine + 3 L-Cysteine + 14 L-Leucine + 5 L-Histidine + 21 L-Valine + 8 L-Proline + 21 L-Isoleucine in the cytoplasm. r_PAS_chr3_0699_subunit_degradation, no gene assigned.
- PAS_chr3_0710_peptide → PAS_chr3_0710_folding in the cytoplasm. PAS_chr3_0710 folding into c, no gene assigned.
- PAS_chr3_0710_folding → PAS_chr3_0710_misfolding in the cytoplasm. PAS_chr3_0710 Misfolding, no gene assigned.
- PAS_chr3_0710_misfolding → PAS_chr3_0710_subunit in the cytoplasm. PAS_chr3_0710 Misfolding, no gene assigned.
- 191 H2O + 191 ATP + PAS_chr3_0710_subunit → 191 H+ + 191 Phosphate + 3 L-Glutamine + 4 L-Glutamate + 191 ADP + 3 L-Methionine + 13 L-Serine + 11 L-Alanine + 12 L-Aspartate + 7 Glycine + 5 L-Asparagine + 3 L-Arginine + 3 L-Tryptophan + 5 L-Phenylalanine + 12 L-Lysine + 7 L-Tyrosine + 8 L-Threonine + 3 L-Cysteine + 12 L-Leucine + 4 L-Histidine + 5 L-Valine + 15 L-Proline + 13 L-Isoleucine in the cytoplasm. r_PAS_chr3_0710_subunit_degradation, no gene assigned.
- PAS_chr3_0748_peptide → PAS_chr3_0748_folding in the cytoplasm. PAS_chr3_0748 folding into c, no gene assigned.
- PAS_chr3_0748_folding → PAS_chr3_0748_misfolding in the cytoplasm. PAS_chr3_0748 Misfolding, no gene assigned.
- PAS_chr3_0748_misfolding → PAS_chr3_0748_subunit in the cytoplasm. PAS_chr3_0748 Misfolding, no gene assigned.
- 280 H2O + 280 ATP + PAS_chr3_0748_subunit → 280 H+ + 280 Phosphate + 6 L-Glutamine + 10 L-Glutamate + 280 ADP + 5 L-Methionine + 15 L-Serine + 21 L-Alanine + 12 L-Aspartate + 22 Glycine + 11 L-Asparagine + 6 L-Arginine + 2 L-Tryptophan + 6 L-Phenylalanine + 14 L-Lysine + 11 L-Tyrosine + 16 L-Threonine + 5 L-Cysteine + 12 L-Leucine + 5 L-Histidine + 16 L-Valine + 4 L-Proline + 18 L-Isoleucine in the cytoplasm. r_PAS_chr3_0748_subunit_degradation, no gene assigned.
- PAS_chr3_0762_peptide → PAS_chr3_0762_folding in the cytoplasm. PAS_chr3_0762 folding into c, no gene assigned.
- PAS_chr3_0762_folding → PAS_chr3_0762_misfolding in the cytoplasm. PAS_chr3_0762 Misfolding, no gene assigned.
- PAS_chr3_0762_misfolding → PAS_chr3_0762_subunit in the cytoplasm. PAS_chr3_0762 Misfolding, no gene assigned.
- 287 H2O + 287 ATP + PAS_chr3_0762_subunit → 287 H+ + 287 Phosphate + 10 L-Glutamine + 17 L-Glutamate + 287 ADP + 4 L-Methionine + 15 L-Serine + 24 L-Alanine + 10 L-Aspartate + 9 Glycine + 11 L-Asparagine + 17 L-Arginine + L-Tryptophan + 5 L-Phenylalanine + 16 L-Lysine + 5 L-Tyrosine + 11 L-Threonine + 2 L-Cysteine + 17 L-Leucine + 3 L-Histidine + 21 L-Valine + 6 L-Proline + 18 L-Isoleucine in the cytoplasm. r_PAS_chr3_0762_subunit_degradation, no gene assigned.
- PAS_chr3_0776_peptide → PAS_chr3_0776_folding in the cytoplasm. PAS_chr3_0776 folding into c, no gene assigned.
- PAS_chr3_0776_folding → PAS_chr3_0776_misfolding in the cytoplasm. PAS_chr3_0776 Misfolding, no gene assigned.
- PAS_chr3_0776_misfolding → PAS_chr3_0776_subunit in the cytoplasm. PAS_chr3_0776 Misfolding, no gene assigned.
- 2741 H2O + 2741 ATP + PAS_chr3_0776_subunit → 2741 H+ + 2741 Phosphate + 74 L-Glutamine + 137 L-Glutamate + 2741 ADP + 33 L-Methionine + 205 L-Serine + 88 L-Alanine + 123 L-Aspartate + 72 Glycine + 125 L-Asparagine + 61 L-Arginine + 20 L-Tryptophan + 114 L-Phenylalanine + 155 L-Lysine + 89 L-Tyrosine + 106 L-Threonine + 25 L-Cysteine + 263 L-Leucine + 53 L-Histidine + 114 L-Valine + 85 L-Proline + 168 L-Isoleucine in the cytoplasm. r_PAS_chr3_0776_subunit_degradation, no gene assigned.
- PAS_chr3_0898_peptide → PAS_chr3_0898_folding in the cytoplasm. PAS_chr3_0898 folding into c, no gene assigned.
- PAS_chr3_0898_folding → PAS_chr3_0898_misfolding in the cytoplasm. PAS_chr3_0898 Misfolding, no gene assigned.
- PAS_chr3_0898_misfolding → PAS_chr3_0898_subunit in the cytoplasm. PAS_chr3_0898 Misfolding, no gene assigned.
- 1189 H2O + 1189 ATP + PAS_chr3_0898_subunit → 1189 H+ + 1189 Phosphate + 35 L-Glutamine + 87 L-Glutamate + 1189 ADP + 22 L-Methionine + 84 L-Serine + 54 L-Alanine + 58 L-Aspartate + 48 Glycine + 40 L-Asparagine + 26 L-Arginine + 7 L-Tryptophan + 25 L-Phenylalanine + 59 L-Lysine + 29 L-Tyrosine + 51 L-Threonine + 7 L-Cysteine + 127 L-Leucine + 16 L-Histidine + 59 L-Valine + 28 L-Proline + 54 L-Isoleucine in the cytoplasm. r_PAS_chr3_0898_subunit_degradation, no gene assigned.
- PAS_chr3_1057_peptide → PAS_chr3_1057_folding in the cytoplasm. PAS_chr3_1057 folding into c, no gene assigned.
- PAS_chr3_1057_folding → PAS_chr3_1057_misfolding in the cytoplasm. PAS_chr3_1057 Misfolding, no gene assigned.
- PAS_chr3_1057_misfolding → PAS_chr3_1057_subunit in the cytoplasm. PAS_chr3_1057 Misfolding, no gene assigned.
- 171 H2O + 171 ATP + PAS_chr3_1057_subunit → 171 H+ + 171 Phosphate + 5 L-Glutamine + 6 L-Glutamate + 171 ADP + 3 L-Methionine + 9 L-Serine + 10 L-Alanine + 4 L-Aspartate + 8 Glycine + 6 L-Asparagine + 14 L-Arginine + L-Tryptophan + 3 L-Phenylalanine + 16 L-Lysine + 5 L-Tyrosine + 6 L-Threonine + L-Cysteine + 9 L-Leucine + 7 L-Histidine + 9 L-Valine + 4 L-Proline + 7 L-Isoleucine in the cytoplasm. r_PAS_chr3_1057_subunit_degradation, no gene assigned.
- PAS_chr3_1069_peptide → PAS_chr3_1069_folding in the cytoplasm. PAS_chr3_1069 folding into c, no gene assigned.
- PAS_chr3_1069_folding → PAS_chr3_1069_misfolding in the cytoplasm. PAS_chr3_1069 Misfolding, no gene assigned.
- PAS_chr3_1069_misfolding → PAS_chr3_1069_subunit in the cytoplasm. PAS_chr3_1069 Misfolding, no gene assigned.
- 565 H2O + 565 ATP + PAS_chr3_1069_subunit → 565 H+ + 565 Phosphate + 22 L-Glutamine + 36 L-Glutamate + 565 ADP + 10 L-Methionine + 47 L-Serine + 27 L-Alanine + 26 L-Aspartate + 10 Glycine + 21 L-Asparagine + 16 L-Arginine + 2 L-Tryptophan + 16 L-Phenylalanine + 40 L-Lysine + 17 L-Tyrosine + 13 L-Threonine + 4 L-Cysteine + 63 L-Leucine + 6 L-Histidine + 21 L-Valine + 7 L-Proline + 32 L-Isoleucine in the cytoplasm. r_PAS_chr3_1069_subunit_degradation, no gene assigned.
- PAS_chr3_1083_peptide → PAS_chr3_1083_folding in the cytoplasm. PAS_chr3_1083 folding into c, no gene assigned.
- PAS_chr3_1083_folding → PAS_chr3_1083_misfolding in the cytoplasm. PAS_chr3_1083 Misfolding, no gene assigned.
- PAS_chr3_1083_misfolding → PAS_chr3_1083_subunit in the cytoplasm. PAS_chr3_1083 Misfolding, no gene assigned.
- 347 H2O + 347 ATP + PAS_chr3_1083_subunit → 347 H+ + 347 Phosphate + 10 L-Glutamine + 22 L-Glutamate + 347 ADP + 8 L-Methionine + 20 L-Serine + 17 L-Alanine + 22 L-Aspartate + 20 Glycine + 14 L-Asparagine + 13 L-Arginine + 13 L-Phenylalanine + 16 L-Lysine + 3 L-Tyrosine + 14 L-Threonine + 26 L-Leucine + 10 L-Histidine + 13 L-Valine + 10 L-Proline + 17 L-Isoleucine in the cytoplasm. r_PAS_chr3_1083_subunit_degradation, no gene assigned.
- PAS_chr3_1176_peptide → PAS_chr3_1176_folding in the cytoplasm. PAS_chr3_1176 folding into c, no gene assigned.
- PAS_chr3_1176_folding → PAS_chr3_1176_misfolding in the cytoplasm. PAS_chr3_1176 Misfolding, no gene assigned.
- PAS_chr3_1176_misfolding → PAS_chr3_1176_subunit in the cytoplasm. PAS_chr3_1176 Misfolding, no gene assigned.
- 549 H2O + 549 ATP + PAS_chr3_1176_subunit → 549 H+ + 549 Phosphate + 24 L-Glutamine + 50 L-Glutamate + 549 ADP + 8 L-Methionine + 32 L-Serine + 27 L-Alanine + 56 L-Aspartate + 22 Glycine + 11 L-Asparagine + 20 L-Arginine + 3 L-Tryptophan + 18 L-Phenylalanine + 49 L-Lysine + 15 L-Tyrosine + 7 L-Threonine + 34 L-Leucine + 2 L-Histidine + 12 L-Valine + 16 L-Proline + 18 L-Isoleucine in the cytoplasm. r_PAS_chr3_1176_subunit_degradation, no gene assigned.
- PAS_chr3_1200_peptide → PAS_chr3_1200_folding in the cytoplasm. PAS_chr3_1200 folding into c, no gene assigned.
- PAS_chr3_1200_folding → PAS_chr3_1200_misfolding in the cytoplasm. PAS_chr3_1200 Misfolding, no gene assigned.
- PAS_chr3_1200_misfolding → PAS_chr3_1200_subunit in the cytoplasm. PAS_chr3_1200 Misfolding, no gene assigned.
- 187 H2O + 187 ATP + PAS_chr3_1200_subunit → 187 H+ + 187 Phosphate + 5 L-Glutamine + 17 L-Glutamate + 187 ADP + 2 L-Methionine + 14 L-Serine + 14 L-Alanine + 10 L-Aspartate + 8 Glycine + 3 L-Asparagine + 6 L-Arginine + 2 L-Tryptophan + L-Phenylalanine + 9 L-Lysine + L-Tyrosine + 3 L-Threonine + 5 L-Cysteine + 15 L-Leucine + 2 L-Histidine + 18 L-Valine + 2 L-Proline + 8 L-Isoleucine in the cytoplasm. r_PAS_chr3_1200_subunit_degradation, no gene assigned.
- PAS_chr4_0041_peptide → PAS_chr4_0041_folding in the cytoplasm. PAS_chr4_0041 folding into c, no gene assigned.
- PAS_chr4_0041_folding → PAS_chr4_0041_misfolding in the cytoplasm. PAS_chr4_0041 Misfolding, no gene assigned.
- PAS_chr4_0041_misfolding → PAS_chr4_0041_subunit in the cytoplasm. PAS_chr4_0041 Misfolding, no gene assigned.
- 167 H2O + 167 ATP + PAS_chr4_0041_subunit → 167 H+ + 167 Phosphate + 5 L-Glutamine + 12 L-Glutamate + 167 ADP + 2 L-Methionine + 8 L-Serine + 5 L-Alanine + 8 L-Aspartate + 7 Glycine + 6 L-Asparagine + 5 L-Arginine + L-Tryptophan + 7 L-Phenylalanine + 13 L-Lysine + 9 L-Tyrosine + 10 L-Threonine + 8 L-Leucine + 2 L-Histidine + 6 L-Valine + 4 L-Proline + 12 L-Isoleucine in the cytoplasm. r_PAS_chr4_0041_subunit_degradation, no gene assigned.
- PAS_chr4_0066_peptide → PAS_chr4_0066_folding in the cytoplasm. PAS_chr4_0066 folding into c, no gene assigned.
- PAS_chr4_0066_folding → PAS_chr4_0066_misfolding in the cytoplasm. PAS_chr4_0066 Misfolding, no gene assigned.
- PAS_chr4_0066_misfolding → PAS_chr4_0066_subunit in the cytoplasm. PAS_chr4_0066 Misfolding, no gene assigned.
- 325 H2O + 325 ATP + PAS_chr4_0066_subunit → 325 H+ + 325 Phosphate + 9 L-Glutamine + 18 L-Glutamate + 325 ADP + 9 L-Methionine + 20 L-Serine + 27 L-Alanine + 15 L-Aspartate + 15 Glycine + 7 L-Asparagine + 13 L-Arginine + L-Tryptophan + 11 L-Phenylalanine + 18 L-Lysine + 12 L-Tyrosine + 12 L-Threonine + L-Cysteine + 19 L-Leucine + 2 L-Histidine + 15 L-Valine + 9 L-Proline + 18 L-Isoleucine in the cytoplasm. r_PAS_chr4_0066_subunit_degradation, no gene assigned.
- PAS_chr4_0082_peptide → PAS_chr4_0082_folding in the cytoplasm. PAS_chr4_0082 folding into c, no gene assigned.
- PAS_chr4_0082_folding → PAS_chr4_0082_misfolding in the cytoplasm. PAS_chr4_0082 Misfolding, no gene assigned.
- PAS_chr4_0082_misfolding → PAS_chr4_0082_subunit in the cytoplasm. PAS_chr4_0082 Misfolding, no gene assigned.
- 553 H2O + 553 ATP + PAS_chr4_0082_subunit → 553 H+ + 553 Phosphate + 16 L-Glutamine + 35 L-Glutamate + 553 ADP + 6 L-Methionine + 32 L-Serine + 27 L-Alanine + 36 L-Aspartate + 36 Glycine + 20 L-Asparagine + 10 L-Arginine + 9 L-Tryptophan + 19 L-Phenylalanine + 15 L-Lysine + 7 L-Tyrosine + 33 L-Threonine + 3 L-Cysteine + 32 L-Leucine + 9 L-Histidine + 34 L-Valine + 15 L-Proline + 33 L-Isoleucine in the cytoplasm. r_PAS_chr4_0082_subunit_degradation, no gene assigned.
- PAS_chr4_0094_peptide → PAS_chr4_0094_folding in the cytoplasm. PAS_chr4_0094 folding into c, no gene assigned.
- PAS_chr4_0094_folding → PAS_chr4_0094_misfolding in the cytoplasm. PAS_chr4_0094 Misfolding, no gene assigned.
- PAS_chr4_0094_misfolding → PAS_chr4_0094_subunit in the cytoplasm. PAS_chr4_0094 Misfolding, no gene assigned.